# Nucleotide metabolism - Jeongeupia sp. USM3
KEGG pathway jeu01232
Organism: Jeongeupia sp. USM3 (Prokaryotes > Bacteria > Betaproteobacteria > Jeongeupia)
Genes are placed on KEGG's reference pathway by orthology. The organism may not use every step.
Only part of this genome's gene assignments is listed here.
Class: Pathway map

## Deoxyribonucleotide biosynthesis, ADP/GDP/CDP/UDP => dATP/dGTP/dCTP/dUTP (module M00053, complete in this genome)
1. ADP => dADP. dADP + Thioredoxin disulfide + H2O <=> Thioredoxin + ADP (R02017, EC 1.17.4.1). Catalysed by ribonucleoside-diphosphate reductase alpha chain: BJP62_04755; ribonucleoside-diphosphate reductase beta chain: BJP62_04740.
2. dADP <=> dATP. ATP + dADP <=> ADP + dATP (R01137, EC 2.7.4.6). Catalysed by nucleoside-diphosphate kinase: BJP62_03395.
3. New starting compound: GDP => dGDP. dGDP + Thioredoxin disulfide + H2O <=> GDP + Thioredoxin (R02019, EC 1.17.4.1). Catalysed by ribonucleoside-diphosphate reductase alpha chain: BJP62_04755; ribonucleoside-diphosphate reductase beta chain: BJP62_04740.
4. dGDP <=> dGTP. ATP + dGDP <=> ADP + dGTP (R01857, EC 2.7.4.6). Catalysed by nucleoside-diphosphate kinase: BJP62_03395.
5. New starting compound: CDP => dCDP. dCDP + Thioredoxin disulfide + H2O <=> Thioredoxin + CDP (R02024, EC 1.17.4.1). Catalysed by ribonucleoside-diphosphate reductase alpha chain: BJP62_04755; ribonucleoside-diphosphate reductase beta chain: BJP62_04740.
6. dCDP <=> dCTP. ATP + dCDP <=> ADP + dCTP (R02326, EC 2.7.4.6). Catalysed by nucleoside-diphosphate kinase: BJP62_03395.
7. New starting compound: UDP <=> dUDP. dUDP + Thioredoxin disulfide + H2O <=> Thioredoxin + UDP (R02018, EC 1.17.4.1). Catalysed by ribonucleoside-diphosphate reductase alpha chain: BJP62_04755; ribonucleoside-diphosphate reductase beta chain: BJP62_04740.
8. dUDP <=> dUTP. ATP + dUDP <=> ADP + dUTP (R02331, EC 2.7.4.6). Catalysed by nucleoside-diphosphate kinase: BJP62_03395.

## Pyrimidine deoxyribonucleotide biosynthesis, UDP => dTTP (module M00938, complete in this genome)
1. UDP <=> dUDP. Reaction R02018 (BJP62_04755, BJP62_04740), as in step 7 of module M00053.
2. dUDP <=> dUTP. Reaction R02331 (BJP62_03395), as in step 8 of module M00053.
3. dUTP => dUMP. dUTP + H2O <=> dUMP + Diphosphate (R02100, EC 3.6.1.23). Catalysed by dUTP diphosphatase: BJP62_03700.
4. dUMP => dTMP. dUMP + 5,10-Methylenetetrahydrofolate <=> Dihydrofolate + dTMP (R02101, EC 2.1.1.45). Catalysed by thymidylate synthase: BJP62_02050.
5. dTMP => dTDP. ATP + dTMP <=> ADP + dTDP (R02094, EC 2.7.4.9). Catalysed by dTMP kinase: BJP62_05765.
6. dTDP <=> dTTP. ATP + dTDP <=> ADP + dTTP (R02093, EC 2.7.4.6). Catalysed by nucleoside-diphosphate kinase: BJP62_03395.

## Guanine ribonucleotide biosynthesis, IMP => GDP,GTP (module M00050, complete in this genome)
1. IMP => Xanthosine 5'-phosphate. IMP + NAD+ + H2O <=> Xanthosine 5'-phosphate + NADH + H+ (R01130, EC 1.1.1.205). Catalysed by IMP dehydrogenase: BJP62_03420.
2. Xanthosine 5'-phosphate => GMP. ATP + Xanthosine 5'-phosphate + Ammonia <=> AMP + Diphosphate + GMP (R01230, EC 6.3.5.2). Catalysed by GMP synthase (glutamine-hydrolysing): BJP62_00785, BJP62_05680. Alternatively: ATP + Xanthosine 5'-phosphate + L-Glutamine + H2O <=> AMP + Diphosphate + GMP + L-Glutamate (R01231, EC 6.3.5.2). Catalysed by GMP synthase (glutamine-hydrolysing): BJP62_00785, BJP62_05680.
3. GMP <=> GDP. ATP + GMP <=> ADP + GDP (R00332, EC 2.7.4.8). Catalysed by guanylate kinase: BJP62_08405.
4. GDP <=> GTP. ATP + GDP <=> ADP + GTP (R00330, EC 2.7.4.6). Catalysed by nucleoside-diphosphate kinase: BJP62_03395.

## Pyrimidine ribonucleotide biosynthesis, UMP => UDP/UTP,CDP/CTP (module M00052, complete in this genome)
1. UMP <=> UDP. ATP + UMP <=> ADP + UDP (R00158, EC 2.7.4.22). Catalysed by uridylate kinase: BJP62_02840.
2. UDP <=> UTP. ATP + UDP <=> ADP + UTP (R00156, EC 2.7.4.6). Catalysed by nucleoside-diphosphate kinase: BJP62_03395.
3. UTP => CTP. ATP + UTP + Ammonia <=> ADP + Orthophosphate + CTP (R00571, EC 6.3.4.2). Catalysed by CTP synthase: BJP62_02600. Alternatively: ATP + UTP + L-Glutamine + H2O <=> ADP + Orthophosphate + CTP + L-Glutamate (R00573, EC 6.3.4.2). Catalysed by CTP synthase: BJP62_02600.
4. CTP <=> CDP. ATP + CDP <=> ADP + CTP (R00570, EC 2.7.4.6). Catalysed by nucleoside-diphosphate kinase: BJP62_03395.

## Adenine ribonucleotide biosynthesis, IMP => ADP,ATP (module M00049, complete in this genome)
1. IMP => N6-(1,2-Dicarboxyethyl)-AMP. GTP + IMP + L-Aspartate <=> GDP + Orthophosphate + N6-(1,2-Dicarboxyethyl)-AMP (R01135, EC 6.3.4.4). Catalysed by adenylosuccinate synthase: BJP62_03320.
2. N6-(1,2-Dicarboxyethyl)-AMP => AMP. N6-(1,2-Dicarboxyethyl)-AMP <=> Fumarate + AMP (R01083, EC 4.3.2.2). Catalysed by adenylosuccinate lyase: BJP62_14600.
3. AMP <=> ADP. ATP + AMP <=> 2 ADP (R00127, EC 2.7.4.3). Catalysed by adenylate kinase: BJP62_14645.
4. ADP <=> ATP. ATP + NDP <=> ADP + Nucleoside triphosphate (R00331, EC 2.7.4.6). Catalysed by nucleoside-diphosphate kinase: BJP62_03395.

## Adenine ribonucleotide degradation, AMP => Urate (module M00958, partly present)
1. AMP => IMP. Reaction R00181.
2. IMP => Inosine. IMP + H2O <=> Inosine + Orthophosphate (R01126, EC 3.1.3.5). Catalysed by 5'-nucleotidase: BJP62_09640; 5'-nucleotidase: BJP62_04135; 5'/3'-nucleotidase: BJP62_02375.
3. From the substrate of step 1: AMP => Adenosine. AMP + H2O <=> Adenosine + Orthophosphate (R00183, EC 3.1.3.5). Catalysed by 5'-nucleotidase: BJP62_09640; 5'-nucleotidase: BJP62_04135; 5'/3'-nucleotidase: BJP62_02375.
4. Adenosine => Inosine. Adenosine + H2O <=> Inosine + Ammonia (R01560, EC 3.5.4.4). Catalysed by purine-nucleoside/S-methyl-5'-thioadenosine phosphorylase / adenosine deaminase: BJP62_15390.
5. Inosine <=> Hypoxanthine. Inosine + Orthophosphate <=> Hypoxanthine + alpha-D-Ribose 1-phosphate (R01863, EC 2.4.2.1). Catalysed by purine-nucleoside/S-methyl-5'-thioadenosine phosphorylase / adenosine deaminase: BJP62_15390; purine/pyrimidine-nucleoside phosphorylase: BJP62_04595.
6. Hypoxanthine => Xanthine. Reaction R01768 or R01769.
7. Xanthine => Urate. Reaction R02103 or R02107.

## Guanine ribonucleotide degradation, GMP => Urate (module M00959, partly present)
1. GMP => Guanosine. GMP + H2O <=> Guanosine + Orthophosphate (R01227, EC 3.1.3.5). Catalysed by 5'-nucleotidase: BJP62_09640; 5'-nucleotidase: BJP62_04135; 5'/3'-nucleotidase: BJP62_02375.
2. Guanosine <=> Guanine. Guanosine + Orthophosphate <=> Guanine + alpha-D-Ribose 1-phosphate (R02147, EC 2.4.2.1). Catalysed by purine-nucleoside/S-methyl-5'-thioadenosine phosphorylase / adenosine deaminase: BJP62_15390; purine/pyrimidine-nucleoside phosphorylase: BJP62_04595.
3. Guanine => Xanthine. Reaction R01676.
4. Xanthine => Urate. Reaction R02103 or R02107.

## Further reactions
  AMP => Adenine. AMP + H2O <=> Adenine + D-Ribose 5-phosphate (R00182, EC 3.2.2.4). Catalysed by AMP nucleosidase: BJP62_09790.
  Adenine <=> AMP. AMP + Diphosphate <=> Adenine + 5-Phospho-alpha-D-ribose 1-diphosphate (R00190, EC 2.4.2.7). Catalysed by adenine phosphoribosyltransferase: BJP62_00760.
  Adenine => Hypoxanthine. Adenine + H2O <=> Hypoxanthine + Ammonia (R01244, EC 3.5.4.2). Catalysed by adenine deaminase: BJP62_11240.
  Hypoxanthine => IMP. IMP + Diphosphate <=> Hypoxanthine + 5-Phospho-alpha-D-ribose 1-diphosphate (R01132, EC 2.4.2.8). Catalysed by hypoxanthine phosphoribosyltransferase: BJP62_00765.
  GMP => IMP. IMP + Ammonia + NADP+ <=> GMP + NADPH + H+ (R01134, EC 1.7.1.7). Catalysed by GMP reductase: BJP62_14895.
  dGTP => Deoxyguanosine. dGTP + H2O <=> Deoxyguanosine + Triphosphate (R01856, EC 3.1.5.1). Catalysed by dGTPase: BJP62_13340.
  dGMP => Deoxyguanosine. dGMP + H2O <=> Deoxyguanosine + Orthophosphate (R01968, EC 3.1.3.5). Catalysed by 5'-nucleotidase: BJP62_09640; 5'-nucleotidase: BJP62_04135; 5'/3'-nucleotidase: BJP62_02375.
  Guanine => GMP. GMP + Diphosphate <=> Guanine + 5-Phospho-alpha-D-ribose 1-diphosphate (R01229, EC 2.4.2.8). Catalysed by hypoxanthine phosphoribosyltransferase: BJP62_00765.
  dGMP <=> dGDP. ATP + dGMP <=> ADP + dGDP (R02090, EC 2.7.4.8). Catalysed by guanylate kinase: BJP62_08405.
  Uracil => UMP. UMP + Diphosphate <=> Uracil + 5-Phospho-alpha-D-ribose 1-diphosphate (R00966, EC 2.4.2.9). Catalysed by uracil phosphoribosyltransferase: BJP62_04550.
  UMP => Uridine. UMP + H2O <=> Uridine + Orthophosphate (R00963, EC 3.1.3.5). Catalysed by 5'-nucleotidase: BJP62_09640; 5'-nucleotidase: BJP62_04135; 5'/3'-nucleotidase: BJP62_02375.
  Uridine <=> Uracil. Uridine + Orthophosphate <=> Uracil + alpha-D-Ribose 1-phosphate (R01876, EC 2.4.2.2, 2.4.2.3). Catalysed by uridine phosphorylase: BJP62_06570; purine/pyrimidine-nucleoside phosphorylase: BJP62_04595.
  CMP => Cytidine. CMP + H2O <=> Cytidine + Orthophosphate (R00511, EC 3.1.3.5). Catalysed by 5'-nucleotidase: BJP62_09640; 5'-nucleotidase: BJP62_04135; 5'/3'-nucleotidase: BJP62_02375.
  CMP <=> CDP. ATP + CMP <=> ADP + CDP (R00512, EC 2.7.4.25). Catalysed by CMP/dCMP kinase: BJP62_01940.
  Cytidine => Uridine. Cytidine + H2O <=> Uridine + Ammonia (R01878, EC 3.5.4.5). Catalysed by cytidine deaminase: BJP62_06565.
  Cytidine <=> Cytosine. Cytidine + Orthophosphate <=> Cytosine + alpha-D-Ribose 1-phosphate (R02296, EC 2.4.2.2). Catalysed by purine/pyrimidine-nucleoside phosphorylase: BJP62_04595.
  dUMP => dUDP. ATP + dUMP <=> ADP + dUDP (R02098, EC 2.7.4.9). Catalysed by dTMP kinase: BJP62_05765.
  dUMP => Deoxyuridine. dUMP + H2O <=> Deoxyuridine + Orthophosphate (R02102, EC 3.1.3.5). Catalysed by 5'-nucleotidase: BJP62_09640; 5'-nucleotidase: BJP62_04135; 5'/3'-nucleotidase: BJP62_02375.
  dCMP => Deoxycytidine. dCMP + H2O <=> Deoxycytidine + Orthophosphate (R01664, EC 3.1.3.5). Catalysed by 5'-nucleotidase: BJP62_09640; 5'-nucleotidase: BJP62_04135; 5'/3'-nucleotidase: BJP62_02375.
  dCMP <=> dCDP. ATP + dCMP <=> ADP + dCDP (R01665, EC 2.7.4.25). Catalysed by CMP/dCMP kinase: BJP62_01940.
  Deoxycytidine => Deoxyuridine. Deoxycytidine + H2O <=> Deoxyuridine + Ammonia (R02485, EC 3.5.4.5). Catalysed by cytidine deaminase: BJP62_06565.
  dCTP => dUTP. dCTP + H2O <=> dUTP + Ammonia (R02325, EC 3.5.4.13). Catalysed by dCTP deaminase: BJP62_02905.
  dTMP => Thymidine. dTMP + H2O <=> Thymidine + Orthophosphate (R01569, EC 3.1.3.5). Catalysed by 5'-nucleotidase: BJP62_09640; 5'-nucleotidase: BJP62_04135; 5'/3'-nucleotidase: BJP62_02375.
  Thymidine <=> Thymine. Thymidine + Orthophosphate <=> Thymine + 2-Deoxy-D-ribose 1-phosphate (R01570, EC 2.4.2.2). Catalysed by purine/pyrimidine-nucleoside phosphorylase: BJP62_04595.
  Adenosine <=> AMP. ATP + Adenosine <=> ADP + AMP (R00185, EC 2.7.1.20). Catalysed by adenosine kinase: BJP62_11890.
  Adenosine <=> Adenine. Adenosine + Orthophosphate <=> Adenine + alpha-D-Ribose 1-phosphate (R01561, EC 2.4.2.1). Catalysed by purine-nucleoside/S-methyl-5'-thioadenosine phosphorylase / adenosine deaminase: BJP62_15390; purine/pyrimidine-nucleoside phosphorylase: BJP62_04595.
  Xanthine => Xanthosine 5'-phosphate. Xanthosine 5'-phosphate + Diphosphate <=> Xanthine + 5-Phospho-alpha-D-ribose 1-diphosphate (R02142, EC 2.4.2.8). Catalysed by hypoxanthine phosphoribosyltransferase: BJP62_00765.
  Xanthosine 5'-phosphate => Xanthosine. Xanthosine 5'-phosphate + H2O <=> Xanthosine + Orthophosphate (R02719, EC 3.1.3.5). Catalysed by 5'-nucleotidase: BJP62_09640; 5'-nucleotidase: BJP62_04135; 5'/3'-nucleotidase: BJP62_02375.
  Xanthosine <=> Xanthine. Xanthosine + Orthophosphate <=> Xanthine + alpha-D-Ribose 1-phosphate (R02297, EC 2.4.2.1). Catalysed by purine/pyrimidine-nucleoside phosphorylase: BJP62_04595.
  ATP => dATP. ATP + Formate <=> dATP + CO2 + H2O (R11634, EC 1.1.98.6). Catalysed by ribonucleoside-triphosphate reductase (formate): BJP62_10565.
  GTP => dGTP. GTP + Formate <=> dGTP + CO2 + H2O (R11633, EC 1.1.98.6). Catalysed by ribonucleoside-triphosphate reductase (formate): BJP62_10565.
  UTP => dUTP. UTP + Formate <=> dUTP + CO2 + H2O (R11635, EC 1.1.98.6). Catalysed by ribonucleoside-triphosphate reductase (formate): BJP62_10565.
  CTP => dCTP. CTP + Formate <=> dCTP + CO2 + H2O (R11636, EC 1.1.98.6). Catalysed by ribonucleoside-triphosphate reductase (formate): BJP62_10565.
  XTP => Xanthosine 5'-phosphate. XTP + H2O <=> Xanthosine 5'-phosphate + Diphosphate (R02720, EC 3.6.1.66). Catalysed by XTP/dITP diphosphohydrolase: BJP62_08445.
  dIDP <=> dITP. ATP + dIDP <=> ADP + dITP (R03530, EC 2.7.4.6). Catalysed by nucleoside-diphosphate kinase: BJP62_03395.
  dITP => 2'-Deoxyinosine 5'-phosphate. dITP + H2O <=> 2'-Deoxyinosine 5'-phosphate + Diphosphate (R03531, EC 3.6.1.66). Catalysed by XTP/dITP diphosphohydrolase: BJP62_08445.
  2'-Deoxyinosine 5'-phosphate => Deoxyinosine. 2'-Deoxyinosine 5'-phosphate + H2O <=> Deoxyinosine + Orthophosphate (R12958, EC 3.1.3.5). Catalysed by 5'-nucleotidase: BJP62_09640; 5'-nucleotidase: BJP62_04135; 5'/3'-nucleotidase: BJP62_02375.
  IDP <=> ITP. ATP + IDP <=> ADP + ITP (R00722, EC 2.7.4.6). Catalysed by nucleoside-diphosphate kinase: BJP62_03395.
  dAMP <=> dADP. ATP + dAMP <=> ADP + dADP (R01547, EC 2.7.4.3). Catalysed by adenylate kinase: BJP62_14645.
  dAMP => Deoxyadenosine. dAMP + H2O <=> Deoxyadenosine + Orthophosphate (R02088, EC 3.1.3.5). Catalysed by 5'-nucleotidase: BJP62_09640; 5'-nucleotidase: BJP62_04135; 5'/3'-nucleotidase: BJP62_02375.

## Modules complete in this genome
  Adenine ribonucleotide biosynthesis, IMP => ADP,ATP (M00049)
  Guanine ribonucleotide biosynthesis, IMP => GDP,GTP (M00050)
  Pyrimidine ribonucleotide biosynthesis, UMP => UDP/UTP,CDP/CTP (M00052)
  Deoxyribonucleotide biosynthesis, ADP/GDP/CDP/UDP => dATP/dGTP/dCTP/dUTP (M00053)
  Pyrimidine deoxyribonucleotide biosynthesis, UDP => dTTP (M00938)
